Organism: Bos taurus
Category: Metabolic

Description
A triglyceride (TG, triacylglycerol, TAG, or triacylglyceride) is an ester derived from glycerol and three fatty acids. Triglycerides are the main constituents of body fat in humans and other animals, as well as vegetable fat. They are also present in the blood to enable the bidirectional transference of adipose fat and blood glucose from the liver, and are a major component of human skin oils (Wikipedia). De novo biosynthesis of triglycerides is also known as the phosphatidic acid pathway, and it is mainly associated with the liver and adipose tissue. All membrane-localized enzymes are coloured dark green in the image. First, dihydroxyacetone phosphate (or glycerone phosphate) from glycolysis is used by the cytosolic enzyme glycerol-3-phosphate dehydrogenase [NAD(+)] to synthesize sn-glycerol 3-phosphate. Second, the mitochondrial outer membrane enzyme glycerol-3-phosphate acyltransferase esterifies an acyl-group to the sn-1 position of sn-glycerol 3-phosphate to form 1-acyl-sn-glycerol 3-phosphate (lysophosphatidic acid or LPA). The next three steps are localized to the endoplasmic reticulum membrane. The enzyme 1-acyl-sn-glycerol-3-phosphate acyltransferase converts LPA into phosphatidic acid (1,2-diacyl-sn-glycerol 3-phosphate) by esterifying an acyl-group to the sn-2 position of the glycerol backbone. Next, magnesium-dependent phosphatidate phosphatase catalyzes the conversion of phosphatidic acid into diacylglycerol. Last, the enzyme diacylglycerol O-acyltransferase synthesizes triacylglycerol from diacylglycerol and a fatty acyl-CoA.

Proteins
Glycerol-3-phosphate dehydrogenase [NAD(+)], cytoplasmic (GPD1, Q5EA88); Dihydroxyacetone phosphate acyltransferase (GNPAT, A4IF87); Lipin 1 (LPIN1, E1BPE8); Diacylglycerol O-acyltransferase 1 (DGAT1, Q8MK44); 1-acyl-sn-glycerol-3-phosphate acyltransferase alpha (AGPAT1, Q95JH2)

Metabolites
Coenzyme A; DG(i-22:0/17:0/0:0); Dihydroxyacetone phosphate; Glycerol 3-phosphate; Heptadecanoyl-CoA; Hydrogen Ion; Isodocosanoyl-CoA; LPA(i-22:0/0:0); NAD; NADH; PA(i-22:0/17:0); Phosphate; TG(i-22:0/17:0/17:0); Water

Steps
1. NADH + Dihydroxyacetone phosphate + Hydrogen Ion => NAD + Glycerol 3-phosphate; catalysed by Glycerol-3-phosphate dehydrogenase [NAD(+)], cytoplasmic (GPD1)
2. Isodocosanoyl-CoA + Glycerol 3-phosphate => Coenzyme A + LPA(i-22:0/0:0); catalysed by Dihydroxyacetone phosphate acyltransferase (GNPAT)
3. Transport: LPA(i-22:0/0:0) [Mitochondrial Outer Membrane] => LPA(i-22:0/0:0) [Endoplasmic Reticulum Membrane]
4. Heptadecanoyl-CoA + LPA(i-22:0/0:0) => Coenzyme A + PA(i-22:0/17:0); catalysed by 1-acyl-sn-glycerol-3-phosphate acyltransferase alpha (AGPAT1)
5. Water + PA(i-22:0/17:0) => DG(i-22:0/17:0/0:0) + Phosphate; catalysed by Lipin 1 (LPIN1)
6. DG(i-22:0/17:0/0:0) + Heptadecanoyl-CoA => Coenzyme A + TG(i-22:0/17:0/17:0); catalysed by Diacylglycerol O-acyltransferase 1 (DGAT1)

Linked pathways
Glycolysis via Dihydroxyacetone phosphate

Pathway: De Novo Triacylglycerol Biosynthesis TG(i-22:0/17:0/17:0) (SMP0111566, PW112609)